C5-Branched dibasic acid metabolism in Alicycliphilus denitrificans (strain JCM 14587 / BC)
Subsystem of Path2Models BMID000000140473, a genome-scale metabolic model of Alicycliphilus denitrificans (strain JCM 14587 / BC). It holds 6 reactions and 17 genes.
The model assigns no subsystems; reactions are grouped by the KEGG pathway of their KEGG reaction, so a group may be only a fragment of its pathway. Arrows are two-way because the pipeline did not curate directions.

1. R03898 (MNXR15483_i), EC 4.2.1.35
   H2O + citraconate(2-) <-> D-erythro-3-methylmalate(2-)  (intracellular)
   Genes: Alide_0389 or Alide_3139 or Alide_3141 or Alide_3369 or Alide_3370 or Alide_3499 or Alide_3500
   KEGG R03898

2. (2R,3S)-3-methylmalate:NAD+ oxidoreductase (MNXR14719_i), EC 1.1.1.85, 1.1.1.n5
   NADH(2-) + CO(2) + 2-oxobutanoate <-> D-erythro-3-methylmalate(2-) + NAD(+)  (intracellular)
   Genes: Alide_0827 or Alide_3142
   KEGG R00994

3. (R)-2-Methylmalate hydro-lyase (MNXR7636_i), EC 4.2.1.35
   H2O + citraconate(2-) <-> D-citramalate(2-)  (intracellular)
   Genes: Alide_0389 or Alide_3139 or Alide_3141 or Alide_3369 or Alide_3370 or Alide_3499 or Alide_3500
   KEGG R03896

4. pyruvate:pyruvate acetaldehydetransferase (decarboxylating) (MNXR392_i), EC 2.2.1.6, 4.1.3.18
   H(+) + 2 pyruvate <-> CO(2) + 2-acetyllactate  (intracellular)
   Genes: Alide_1761 or Alide_1762 or Alide_2691 or Alide_3414 or MetaCyc_GHGY_1787_MONOMER
   KEGG R00006, R00226

5. 4-hydroxy-4-methyl-2-oxoglutarate pyruvate-lyase (pyruvate-forming) (MNXR7097_i), EC 4.1.3.17
   2 pyruvate <-> 4-hydroxy-4-methyl-2-oxoglutarate(2-)  (intracellular)
   Genes: Alide_1732
   KEGG R00008

6. Itaconate:CoA ligase (ADP-forming) (MNXR3139_i), EC 6.2.1.5
   CoA + itaconate(2-) + ATP <-> itaconyl-CoA(5-) + ADP + phosphate  (intracellular)
   Genes: Alide_4265 or Alide_4266
   KEGG R02404